Valine, leucine and isoleucine biosynthesis in Nitrosomonas europaea
Subsystem of iGC535_FructoseHigh (abzuniga22/gem3), a genome-scale metabolic model of Nitrosomonas europaea. It holds 11 reactions and 9 genes.

1. Acetolactate synthase (ACLS), EC 2.2.1.6
   H+ + 2 Pyruvate => (S)-2-Acetolactate + CO2  (cytosol)
   Genes: (ALW85_RS06895) and (ALW85_RS06900)

2. Ketol-acid reductoisomerase (2,3-dihydroxy-3-methylbutanoate) (KARA1), EC 1.1.1.383, 1.1.1.86
   (R)-2,3-Dihydroxy-3-methylbutanoate + NADP+ <=> (S)-2-Acetolactate + H+ + NADPH  (cytosol)
   Genes: ALW85_RS06890

3. Dihydroxy-acid dehydratase (2,3-dihydroxy-3-methylbutanoate) (DHAD1), EC 4.2.1.9
   (R)-2,3-Dihydroxy-3-methylbutanoate => 3-Methyl-2-oxobutanoate + H2O  (cytosol)
   Genes: ALW85_RS00570

4. 2-isopropylmalate synthase (IPPS), EC 2.3.3.13
   3-Methyl-2-oxobutanoate + Acetyl-CoA + H2O => 3-Carboxy-3-hydroxy-4-methylpentanoate + CoA + H+  (cytosol)
   Genes: ALW85_RS06875

5. 2-isopropylmalate hydratase (IPPMIb), EC 4.2.1.33
   2-Isopropylmaleate + H2O <=> 3-Carboxy-3-hydroxy-4-methylpentanoate  (cytosol)
   Genes: ((ALW85_RS03580) and (ALW85_RS03590)) or (ALW85_RS03595)

6. Valine transaminase (VALTA), EC 2.6.1.42, 2.6.1.6
   2-Oxoglutarate + L-Valine <=> 3-Methyl-2-oxobutanoate + L-Glutamate  (cytosol)
   Genes: ALW85_RS09855

7. Isoleucine transaminase (ILETA), EC 2.6.1.42
   2-Oxoglutarate + L-Isoleucine <=> (S)-3-Methyl-2-oxopentanoate + L-Glutamate  (cytosol)
   Genes: ALW85_RS09855

8. 3-isopropylmalate dehydrogenase (IPMD), EC 1.1.1.85
   3-Carboxy-2-hydroxy-4-methylpentanoate + NAD+ => 3-Carboxy-4-methyl-2-oxopentanoate + H+ + NADH  (cytosol)
   Genes: ALW85_RS03595

9. 3-isopropylmalate dehydratase (IPPMIa), EC 4.2.1.33
   3-Carboxy-2-hydroxy-4-methylpentanoate <=> 2-Isopropylmaleate + H2O  (cytosol)
   Genes: ((ALW85_RS03580) and (ALW85_RS03590)) or (ALW85_RS03595)

10. Ketol-acid reductoisomerase (2-Acetolactate) (KARA2), EC 1.1.1.86
   (S)-2-Aceto-2-hydroxybutanoate + H+ + NADPH <=> (R)-2,3-Dihydroxy-3-methylpentanoate + NADP+  (cytosol)
   Genes: ALW85_RS06890

11. Dihydroxy-acid dehydratase (2,3-dihydroxy-3-methylpentanoate) (DHAD2), EC 4.2.1.9
   (R)-2,3-Dihydroxy-3-methylpentanoate => (S)-3-Methyl-2-oxopentanoate + H2O  (cytosol)
   Genes: ALW85_RS00570

Genes: ALW85_RS06895, ALW85_RS06900, ALW85_RS00570, ALW85_RS09855, ALW85_RS03595, ALW85_RS03580, ALW85_RS03590, ALW85_RS06875, ALW85_RS06890